Methane metabolism in Saccharomyces cerevisiae
Subsystem of Lu2019 - Genome scale metabolic model for Saccharomyces cerevisiae - yeastGEM8.5.0 (BioModels BIOMD0000001063), a genome-scale metabolic model of Saccharomyces cerevisiae. It holds 18 reactions and 25 genes.
The model assigns no subsystems; reactions are grouped by the KEGG pathway of their KEGG reaction, so a group may be only a fragment of its pathway.

reaction | equation | compartment | EC | gene rule | PMID
r_0112: acetyl-CoA synthetase | acetate + ATP + CoA -> acetyl-CoA + AMP + diphosphate | cytoplasm | 6.2.1.1 | ACS1 or ACS2 | 8910545
r_0113: acetyl-CoA synthetase | acetate + ATP + CoA -> acetyl-CoA + AMP + diphosphate | mitochondrion | 6.2.1.1 | ACS1 | -
r_0114: acetyl-CoA synthetase nuclear | acetate + ATP + CoA -> acetyl-CoA + AMP + diphosphate | nucleus | 6.2.1.1 | ACS2 | 16857587
r_0354: dihydroxyacetone kinase | ATP + glycerone -> ADP + dihydroxyacetone phosphate + H+ | cytoplasm | 2.7.1.28, 2.7.1.29 | DAK2 or DAK1 | -
r_0503: glycine hydroxymethyltransferase | L-serine + THF <-> 5,10-methylenetetrahydrofolate + H2O + L-glycine | mitochondrion | 2.1.2.1 | SHM1 | 22672422, 8852837
r_0713: malate dehydrogenase | (S)-malate + NAD <-> H+ + NADH + oxaloacetate | mitochondrion | 1.1.1.37 | MDH1 | 9175438
r_0714: malate dehydrogenase, cytoplasmic | (S)-malate + NAD <-> H+ + NADH + oxaloacetate | cytoplasm | 1.1.1.37 | MDH2 | 11914276
r_0715: malate dehydrogenase, peroxisomal | (S)-malate + NAD <-> H+ + NADH + oxaloacetate | peroxisome | 1.1.1.37 | MDH3 | 9175438
r_0891: phosphoglycerate dehydrogenase | 3-phosphonato-D-glycerate(3-) + NAD -> 3-phospho-hydroxypyruvate + H+ + NADH | cytoplasm | 1.1.1.399, 1.1.1.95 | SER3 or SER33 | 12525494
r_0918: phosphoserine transaminase | 3-phospho-hydroxypyruvate + L-glutamate -> 2-oxoglutarate + 3-phospho-serine | cytoplasm | 2.6.1.52 | SER1 | 8017107
r_0917: phosphoserine phosphatase (L-serine) | 3-phospho-serine + H2O -> L-serine + phosphate | cytoplasm | 3.1.3.3 | SER2 | 1326413
r_0502: glycine hydroxymethyltransferase | L-serine + THF <-> 5,10-methylenetetrahydrofolate + H2O + L-glycine | cytoplasm | 2.1.2.1 | SHM2 | 8852837
r_0893: phosphoglycerate mutase | 3-phosphonato-D-glycerate(3-) <-> 2-phospho-D-glyceric acid | cytoplasm | 5.4.2.11 | YOR283W or GPM1 | 3033435
r_0366: enolase | 2-phospho-D-glyceric acid <-> H2O + phosphoenolpyruvate | cytoplasm | 4.2.1.11 | ERR2 or ENO1 or ENO2 or ERR3 or ERR1 | 7520111
r_0987: S-formylglutathione hydralase | H2O + S-formylglutathione -> formate + glutathione + H+ | cytoplasm | 3.1.2.12 | YJL068C | -
r_0445: formate dehydrogenase | formate + NAD -> CO2 + NADH | cytoplasm | 1.2.1.2 | FDH1 | -
r_0449: fructose-bisphosphatase | D-fructose 1,6-bisphosphate + H2O -> D-fructose 6-phosphate + phosphate | cytoplasm | 3.1.3.11 | FBP1 | -
r_0886: phosphofructokinase | ATP + D-fructose 6-phosphate -> ADP + D-fructose 1,6-bisphosphate + H+ | cytoplasm | 2.7.1.11 | PFK1 and PFK2 | 3007939